AGORA 1.03 Leptotrichia buccalis C-1013-b: Glycolysis/gluconeogenesis
Organism: Leptotrichia buccalis C-1013-b
31 reactions and 33 genes.

1. 6-phospho-beta-glucosidase, EC 3.2.1.86
   H2O + Salicin 6-phosphate => 2-(Hydroxymethyl)phenol + D-Glucose 6-phosphate  (cytosol)
   Genes: g.1972.peg.193 or g.1972.peg.1885

2. alpha-D-Glucose 6-phosphate ketol-isomerase, EC 5.1.3.15, 5.3.1.9
   D-Glucose 6-phosphate <=> beta-D-glucose 6-phosphate  (cytosol)
   Genes: g.1972.peg.1651

3. beta-D-Glucose 6-phosphate ketol-isomerase, EC 5.3.1.9
   beta-D-glucose 6-phosphate <=> D-Fructose 6-phosphate  (cytosol)
   Genes: g.1972.peg.1651

4. Phosphofructokinase, EC 2.7.1.11
   ATP + D-Fructose 6-phosphate => ADP + D-Fructose 1,6-bisphosphate + H+  (cytosol)
   Genes: 523794.5.peg.887

5. Fructose-Bisphosphate Aldolase, EC 4.1.2.13
   D-Fructose 1,6-bisphosphate <=> Dihydroxyacetone phosphate + Glyceraldehyde 3-phosphate  (cytosol)
   Genes: 523794.5.peg.1808 or 523794.5.peg.2222

6. Triose-Phosphate Isomerase, EC 5.3.1.1
   Dihydroxyacetone phosphate <=> Glyceraldehyde 3-phosphate  (cytosol)
   Genes: 523794.5.peg.1824

7. Glyceraldehyde-3-Phosphate Dehydrogenase, EC 1.2.1.12, 1.2.1.59
   Glyceraldehyde 3-phosphate + NAD+ + phosphate <=> 3-Phospho-D-glyceroyl phosphate + H+ + NADH  (cytosol)
   Genes: 523794.5.peg.115

8. Diphosphoglyceromutase, EC 5.4.2.4
   3-Phospho-D-glyceroyl phosphate <=> 2,3-bisphosphonato-D-glycerate(5-) + H+  (cytosol)
   Genes: g.1972.peg.1900

9. D-Glyceraldehyde-3-phosphate:NADP+ oxidoreductase(phosphorylating)
   Glyceraldehyde 3-phosphate + NADP+ + phosphate <=> 3-Phospho-D-glyceroyl phosphate + H+ + NADPH  (cytosol)
   Genes: 523794.5.peg.2100

10. Phosphoglycerate Kinase, EC 2.7.2.3
   3-Phospho-D-glycerate + ATP <=> 3-Phospho-D-glyceroyl phosphate + ADP  (cytosol)
   Genes: 523794.5.peg.304

11. Fructose-Bisphosphatase, EC 3.1.3.11
   D-Fructose 1,6-bisphosphate + H2O => D-Fructose 6-phosphate + phosphate  (cytosol)
   Genes: g.1972.peg.391 or g.1972.peg.281

12. Glucose-6-Phosphate Isomerase, EC 5.3.1.9
   D-Glucose 6-phosphate <=> D-Fructose 6-phosphate  (cytosol)
   Genes: 523794.5.peg.2164

13. Phosphoglucomutase, EC 5.4.2.2, 5.4.2.5, 5.4.2.8
   D-Glucose 1-phosphate <=> D-Glucose 6-phosphate  (cytosol)
   Genes: g.1972.peg.1784

14. Salicin 6 phosphate glucohydrolase
   H2O + Salicin 6-phosphate => 2-(Hydroxymethyl)phenol + beta-D-glucose 6-phosphate  (cytosol)
   Genes: (g.1972.peg.193 or g.1972.peg.1885) or (g.1972.peg.193 or g.1972.peg.1885)

15. Arbutin 6-phosphate glucohydrolase, EC 3.2.1.86
   Arbutin 6-phosphate + H2O => D-Glucose 6-phosphate + Hydroquinone  (cytosol)
   Genes: g.1972.peg.193 or g.1972.peg.1885

16. Arbutin 6-phosphate glucohydrolase
   Arbutin 6-phosphate + H2O => beta-D-glucose 6-phosphate + Hydroquinone  (cytosol)
   Genes: (g.1972.peg.1885 or g.1972.peg.193) or (g.1972.peg.193 or g.1972.peg.1885)

17. alcohol dehydrogenase (ethanol), EC 1.1.1.1, 1.1.1.71
   ethanol + NAD+ <=> acetaldehyde + H+ + NADH  (cytosol)
   Genes: (g.1972.peg.1220 or g.1972.peg.2113 or g.1972.peg.1371) or (g.1972.peg.1220 or g.1972.peg.2113 or g.1972.peg.1371)

18. 6-phospho-beta-glucosidase
   6-Phospho-beta-D-glucosyl-(1,4)-D-glucose + H2O => D-Glucose 6-phosphate + D-glucose  (cytosol)
   Genes: (g.1972.peg.193 or g.1972.peg.1885) or (g.1972.peg.1885 or g.1972.peg.193)

19. Hexokinase (D-Glucose:ATP), EC 2.7.1.1, 2.7.1.2
   ATP + D-glucose => ADP + D-Glucose 6-phosphate + H+  (cytosol)
   Genes: g.1972.peg.559

20. Enolase, EC 4.2.1.11
   D-Glycerate 2-phosphate <=> H2O + Phosphoenolpyruvate  (cytosol)
   Genes: 523794.5.peg.1983

21. Pyruvate Kinase, EC 2.7.1.40
   ADP + H+ + Phosphoenolpyruvate => ATP + pyruvate  (cytosol)
   Genes: g.1972.peg.2211

22. L-Lactate Dehydrogenase, EC 1.1.1.27
   (S)-lactate + NAD+ <=> H+ + NADH + pyruvate  (cytosol)

23. pyruvate dehydrogenase (lipoamide), EC 1.2.4.1
   H+ + lipoamide + pyruvate => S-Acetyldihydrolipoamide + CO2  (cytosol)

24. pyruvate dehydrogenase (dihydrolipoamide) reversible, EC 2.3.1.12, 2.3.1.168
   S-Acetyldihydrolipoamide + CoA <=> Acetyl-CoA + dihydrolipoamide  (cytosol)
   Genes: g.1972.peg.1114

25. pyruvate dehydrogenase (dihydrolipoamide dehydrogenase)
   dihydrolipoamide + NAD+ => H+ + lipoamide + NADH  (cytosol)
   Genes: g.1972.peg.1119 or g.1972.peg.682

26. fructose-1-phosphate kinase, EC 2.7.1.56
   ATP + D-Fructose 1-phosphate => ADP + D-Fructose 1,6-bisphosphate + H+  (cytosol)
   Genes: 523794.5.peg.578

27. glucose-1-phosphate adenylyltransferase, EC 2.7.7.27
   ATP + D-Glucose 1-phosphate + H+ => ADP alpha-D-glucoside(2-) + Diphosphate  (cytosol)
   Genes: unknown gene and g.1972.peg.1970

28. ATPD-glucose 6-phosphotransferase
   ATP + beta D-glucose => ADP + beta-D-glucose 6-phosphate + H+  (cytosol)
   Genes: g.1972.peg.559

29. Phosphoenolpyruvate Carboxykinase (GTP)
   GTP + Oxaloacetate => CO2 + GDP + Phosphoenolpyruvate  (cytosol)
   Genes: g.1972.peg.1649

30. Phosphofructokinase, EC 2.7.1.11, 2.7.1.144, 2.7.1.56
   ATP + D-Tagatose 6-phosphate => ADP + H+ + D-Tagatose 1,6-biphosphate  (cytosol)
   Genes: (g.1972.peg.1195 and g.1972.peg.1547) or g.1972.peg.2178 or g.1972.peg.589

31. Phosphoglycerate Mutase, EC 5.4.2.1, 5.4.2.11, 5.4.2.12
   D-Glycerate 2-phosphate <=> 3-Phospho-D-glycerate  (cytosol)
   Genes: 523794.5.peg.1830 or 523794.5.peg.2065